One subsystem of iLca334_548 (Fxe/biomodels), a genome-scale metabolic model of an organism or community that the file does not name: 6 reactions and 2 genes.

1. rxn07430, EC 1.2.4.4
   TPP + H+ + 3-Methyl-2-oxobutanoate → CO2 + 2-Methyl-1-hydroxypropyl-TPP  (cytoplasm)
   Genes: peg1403 and peg1404

2. rxn07431, EC 1.2.4.4
   Lipoamide + 2-Methyl-1-hydroxypropyl-TPP ⇌ TPP + S-(2-Methylpropionyl)-dihydrolipoamide  (cytoplasm)
   Genes: peg1403 and peg1404

3. rxn07432, EC 1.2.4.4
   TPP + H+ + 4MOP → CO2 + 3-Methyl-1-hydroxybutyl-TPP  (cytoplasm)
   Genes: peg1403 and peg1404

4. rxn07433, EC 1.2.4.4
   Lipoamide + 3-Methyl-1-hydroxybutyl-TPP ⇌ TPP + S-(3-Methylbutanoyl)-dihydrolipoamide-E  (cytoplasm)
   Genes: peg1403 and peg1404

5. rxn07434, EC 1.2.4.4
   TPP + H+ + 3MOP → CO2 + 2-Methyl-1-hydroxybutyl-TPP  (cytoplasm)
   Genes: peg1403 and peg1404

6. rxn07435, EC 1.2.4.4
   Lipoamide + 2-Methyl-1-hydroxybutyl-TPP ⇌ TPP + S-(2-Methylbutanoyl)-dihydrolipoamide-E  (cytoplasm)
   Genes: peg1403 and peg1404

Genes: peg1403, peg1404

Subsystem: Dehydrogenase complexes | Leucine Degradation and HMG-CoA Metabolism | Isoleucine degradation | Branched chain amino acid degradation regulons | Valine degradation